One subsystem of AGORA2 Clostridium clostridioforme 2 1 49FAA, a genome-scale metabolic model of Clostridium clostridioforme 2 1 49FAA, version 2.01: 18 reactions and 27 genes.

reaction | equation | compartment | EC | gene rule | PMID
dCMP deaminase irreversible | dCMP + H2O + H+ => dUMP + Ammonium | cytosol | - | HMPREF9467_RS14665 | -
5-Nucleotidase (dUMP) | dUMP + H2O => Deoxyuridine + phosphate | cytosol | 3.1.3.5, 3.1.3.89 | HMPREF9467_RS23330 | -
dCTP aminohydrolase (dUMP-forming) | dCTP + 2 H2O => dUMP + Ammonium + Diphosphate | cytosol | - | HMPREF9467_RS16615 or WP_002587661.1 or WP_002587272.1 | -
NAD dependent dihydoorotic acid dehydrogenase | (S)-dihydroorotate + NAD+ => H+ + NADH + Orotate | cytosol | - | 742735.4.318_10.peg or 742735.4.319_11.peg | -
Dihydropyrimidinase (5, 6-Dihydrouracil) | 5,6-dihydrouracil + H2O => N-carbamoyl-beta-alaninate + H+ | cytosol | 3.5.2.2 | HMPREF9467_RS21125 or WP_002584222.1 or HMPREF9467_RS01325 or WP_038260202.1 or HMPREF9467_RS00560 or WP_002584659.1 | -
DUTP Diphosphatase | dUTP + H2O => dUMP + H+ + Diphosphate | cytosol | 3.6.1.-, 3.6.1.23, 3.6.1.9 | (HMPREF9467_RS04620 or HMPREF9467_RS11640 or WP_038270584.1 or WP_002586999.1) or (HMPREF9467_RS19560 or WP_002595259.1) | -
5-Nucleotidase (dCMP) | dCMP + H2O => Deoxycytidine + phosphate | cytosol | 3.1.3.5, 3.1.3.89 | HMPREF9467_RS23330 | -
Deoxycytidine Deaminase | Deoxycytidine + H2O + H+ => Deoxyuridine + Ammonium | cytosol | 3.5.4.5 | (HMPREF9467_RS16615 or WP_002587661.1 or WP_002587272.1) or HMPREF9467_RS21385 | -
5-Nucleotidase (CMP) | CMP + H2O => Cytidine + phosphate | cytosol | 3.1.3.5, 3.1.3.91 | HMPREF9467_RS23330 | -
Cytidine Deaminase | Cytidine + H2O + H+ => Ammonium + Uridine | cytosol | 3.5.4.5 | (WP_002587272.1 or WP_002587661.1 or HMPREF9467_RS16615) or HMPREF9467_RS21385 | -
Pyrimidine-Nucleoside Phosphorylase (Uracil) | phosphate + Uridine <=> alpha-D-Ribose 1-phosphate + uracil | cytosol | 2.4.2.2, 2.4.2.3 | (WP_002587662.1 or HMPREF9467_RS16610) or WP_002587767.1 | -
pyrimidine nucleoside phosphorylase cytosine | cytosine + alpha-D-Ribose 1-phosphate <=> Cytidine + phosphate | cytosol | 2.4.2.2 | HMPREF9467_RS16610 or WP_002587662.1 | -
5-Nucleotidase (dTMP) | dTMP + H2O => phosphate + Thymidine | cytosol | 3.1.3.35, 3.1.3.5, 3.1.3.89 | HMPREF9467_RS23330 | -
P1,P4-Bis(5-nucleosyl)-tetraphosphate nucleotidohydrolase | H2O + P1,P4-Bis(5-uridyl) tetraphosphate; UppppU <=> 2 H+ + UMP + UTP | cytosol | 3.6.1.17 | HMPREF9467_RS11940 or HMPREF9467_RS06935 | -
5-Nucleotidase (UMP) | H2O + UMP => phosphate + Uridine | cytosol | 3.1.3.5 | HMPREF9467_RS23330 | -
5, 6-Dihydrouracil:NAD+ Oxidoreductase | 5,6-dihydrouracil + NAD+ => H+ + NADH + uracil | cytosol | 1.3.1.1 | WP_002593412.1 or HMPREF9467_RS16340 | -
5, 6-Dihydrothymine:NAD+ Oxidoreductase | H+ + NADH + Thymine => 5,6-dihydrothymine + NAD+ | cytosol | 1.3.1.1 | WP_002593412.1 or HMPREF9467_RS16340 | -
Dihydropyrimidinase (Dihydrothymine) | 5,6-dihydrothymine + H2O => 3-Ureidoisobutyrate + H+ | cytosol | 3.5.2.2 | WP_002584222.1 or HMPREF9467_RS21125 or WP_038260202.1 or HMPREF9467_RS00560 or WP_002584659.1 or HMPREF9467_RS01325 | -

Genes: WP_002587272.1, WP_002587661.1, HMPREF9467_RS16615, HMPREF9467_RS21385, HMPREF9467_RS14665, 742735.4.318_10.peg, 742735.4.319_11.peg, HMPREF9467_RS21125, WP_002584222.1, HMPREF9467_RS01325, WP_038260202.1, HMPREF9467_RS00560, WP_002584659.1, HMPREF9467_RS04620, HMPREF9467_RS11640, WP_038270584.1, WP_002586999.1, HMPREF9467_RS19560, WP_002595259.1, HMPREF9467_RS23330, HMPREF9467_RS16610, WP_002587662.1, WP_002587767.1, HMPREF9467_RS11940, HMPREF9467_RS06935, WP_002593412.1, HMPREF9467_RS16340

Subsystem: Pyrimidine catabolism